pfal_Ook (Chenmengpin/computational-biology): Isoprenoid Biosynthesis
Organism: Plasmodium falciparum 3D7
8 reactions and 7 genes.

1. 1-deoxy-D-xylulose 5-phosphate synthase, apicoplast
   Glyceraldehyde3-phosphate + H+ + Pyruvate → CO2 + 1-deoxy-D-xylulose5-phosphate  (apicoplast)
   Genes: DXS

2. 1-deoxy-D-xylulose reductoisomerase, apicoplast
   1-deoxy-D-xylulose5-phosphate + H+ + Nicotinamideadeninedinucleotidephosphate-reduced → 2-C-methyl-D-erythritol4-phosphate + Nicotinamideadeninedinucleotidephosphate  (apicoplast)
   Genes: DXR

3. 2-C-methyl-D-erythritol 4-phosphate cytidylyltransferase (apicoplast)
   2-C-methyl-D-erythritol4-phosphate + CTP + H+ → 4-(cytidine5-diphospho)-2-C-methyl-D-erythritol + Diphosphate  (apicoplast)
   Genes: IspD

4. 4-(cytidine 5'-diphospho)-2-C-methyl-D-erythritol kinase, apicoplast
   4-(cytidine5-diphospho)-2-C-methyl-D-erythritol + ATP → 2-phospho-4-(cytidine5-diphospho)-2-C-methyl-D-erythritol + ADP + H+  (apicoplast)
   Genes: IspE

5. 2-C-methyl-D-erythritol 2,4-cyclodiphosphate synthase, apicoplast
   2-phospho-4-(cytidine5-diphospho)-2-C-methyl-D-erythritol → 2-C-methyl-D-erythritol2,4-cyclodiphosphate + CMP  (apicoplast)
   Genes: IspF

6. 2C-methyl-D-erythritol 2,4 cyclodiphosphate dehydratase (NADP), apicoplast
   2-C-methyl-D-erythritol2,4-cyclodiphosphate + Nicotinamideadeninedinucleotidephosphate-reduced → 1-hydroxy-2-methyl-2-(E)-butenyl4-diphosphate + H2O + Nicotinamideadeninedinucleotidephosphate  (apicoplast)
   Genes: ISPG

7. 1-hydroxy-2-methyl-2-(E)-butenyl 4-diphosphate reductase (dmpp) (NADP), apicoplast
   H+ + 1-hydroxy-2-methyl-2-(E)-butenyl4-diphosphate + Nicotinamideadeninedinucleotidephosphate-reduced → Dimethylallyldiphosphate + H2O + Nicotinamideadeninedinucleotidephosphate  (apicoplast)
   Genes: LytB

8. 1-hydroxy-2-methyl-2-(E)-butenyl 4-diphosphate reductase (ipdp) (NADP), apicoplast
   H+ + 1-hydroxy-2-methyl-2-(E)-butenyl4-diphosphate + Nicotinamideadeninedinucleotidephosphate-reduced → H2O + Isopentenyldiphosphate + Nicotinamideadeninedinucleotidephosphate  (apicoplast)
   Genes: LytB